# De Novo Triacylglycerol Biosynthesis TG(18:1(9Z)/22:2(13Z,16Z)/20:3(5Z,8Z,11Z)) (SMP0022415, PW023290)

Organism: Homo sapiens
Category: Metabolite Pathway / Metabolic

## Description
A triglyceride (TG, triacylglycerol, TAG, or triacylglyceride) is an ester derived from glycerol and three fatty acids. Triglycerides are the main constituents of body fat in humans and other animals, as well as vegetable fat. They are also present in the blood to enable the bidirectional transference of adipose fat and blood glucose from the liver, and are a major component of human skin oils. (Wikipedia) De novo biosynthesis of triglycerides is also known as the phosphatidic acid pathway, and it is mainly associated with the liver and adipose tissue. All membrane-localized enzymes are coloured dark green in the image. First, dihydroxyacetone phosphate (or glycerone phosphate) from glycolysis is used by the cytosolic enzyme glycerol-3-phosphate dehydrogenase [NAD(+)] to synthesize sn-glycerol 3-phosphate. Second, the mitochondrial outer membrane enzyme glycerol-3-phosphate acyltransferase esterifies an acyl-group to the sn-1 position of sn-glycerol 3-phosphate to form 1-acyl-sn-glycerol 3-phosphate (lysophosphatidic acid or LPA). The next three steps are localized to the endoplasmic reticulum membrane. The enzyme 1-acyl-sn-glycerol-3-phosphate acyltransferase converts LPA into phosphatidic acid (1,2-diacyl-sn-glycerol 3-phosphate) by esterifying an acyl-group to the sn-2 position of the glycerol backbone. Next, magnesium-dependent phosphatidate phosphatase catalyzes the conversion of phosphatidic acid into diacylglycerol. Last, the enzyme diacylglycerol O-acyltransferase synthesizes triacylglycerol from diacylglycerol and a fatty acyl-CoA.

## Steps
1. NADH + Dihydroxyacetone phosphate + Hydrogen Ion => NAD + Glycerol 3-phosphate; catalyst: Glycerol-3-phosphate dehydrogenase [NAD(+)], cytoplasmic (GPD1)
2. Oleoyl-CoA + Glycerol 3-phosphate => Coenzyme A + LPA(18:1(9Z)/0:0); catalyst: Glycerol-3-phosphate acyltransferase 1, mitochondrial (GPAM)
3. LPA(18:1(9Z)/0:0) + Docosadienoyl-CoA => Coenzyme A + PA(18:1(9Z)/22:2(13Z,16Z)); catalyst: 1-acyl-sn-glycerol-3-phosphate acyltransferase alpha (AGPAT1)
4. Water + PA(18:1(9Z)/22:2(13Z,16Z)) => DG(18:1(9Z)/22:2(13Z,16Z)/0:0) + Phosphate; catalyst: Phosphatidate phosphatase LPIN1 (LPIN1)
5. DG(18:1(9Z)/22:2(13Z,16Z)/0:0) + Meadoyl-CoA => Coenzyme A + TG(18:1(9Z)/22:2(13Z,16Z)/20:3(5Z,8Z,11Z)); catalyst: Diacylglycerol O-acyltransferase 1 (DGAT1)

## Linked pathways
Glycolysis via Dihydroxyacetone phosphate

## Proteins
Glycerol-3-phosphate acyltransferase 1, mitochondrial (GPAM, Q9HCL2); Glycerol-3-phosphate dehydrogenase [NAD(+)], cytoplasmic (GPD1, P21695); 1-acyl-sn-glycerol-3-phosphate acyltransferase alpha (AGPAT1, Q99943); Diacylglycerol O-acyltransferase 1 (DGAT1, O75907); Phosphatidate phosphatase LPIN1 (LPIN1, Q14693)

## Metabolites
Coenzyme A; DG(18:1(9Z)/22:2(13Z,16Z)/0:0); Dihydroxyacetone phosphate; Docosadienoyl-CoA; Glycerol 3-phosphate; Hydrogen Ion; LPA(18:1(9Z)/0:0); Meadoyl-CoA; NAD; NADH; Oleoyl-CoA; PA(18:1(9Z)/22:2(13Z,16Z)); Phosphate; TG(18:1(9Z)/22:2(13Z,16Z)/20:3(5Z,8Z,11Z)); Water

## References
PMID 18238778, PMID 21873652, PMID 16214399, PMID 8944226, PMID 24549054, PMID 7772607, PMID 14702039, PMID 17974005